Lactobacillus paracollinoides strain TMW 1.1979 (Tjmoutinho/Lactobacillus): alpha-Linolenic acid metabolism
Organism: Secundilactobacillus paracollinoides
3 reactions and 5 genes.
The model file names no subsystems; reactions are grouped by the subsystem or pathway that their identifiers have in BiGG, VMH, KEGG or MetaCyc, so a group may be only a fragment of its pathway.

- NAD + 3-Hydroxy-OPC8-CoA <-> NADH + H+ + 3-Oxo-OPC8-CoA in the cytosol. rxn07680 (EC 1.1.1.211, 1.1.1.35), encoded by 240427_._19_._peg_._163 or 240427_._19_._peg_._201 or 240427_._19_._peg_._2987 or 240427_._19_._peg_._377 or 240427_._19_._peg_._960.
- NAD + 3-Hydroxy-OPC4-CoA <-> NADH + H+ + 3-Oxo-OPC4-CoA in the cytosol. rxn07688 (EC 1.1.1.211, 1.1.1.35), encoded by 240427_._19_._peg_._163 or 240427_._19_._peg_._201 or 240427_._19_._peg_._2987 or 240427_._19_._peg_._377 or 240427_._19_._peg_._960.
- NAD + 3-Hydroxy-OPC6-CoA <-> NADH + H+ + 3-Oxo-OPC6-CoA in the cytosol. rxn07684 (EC 1.1.1.211, 1.1.1.35), encoded by 240427_._19_._peg_._163 or 240427_._19_._peg_._201 or 240427_._19_._peg_._2987 or 240427_._19_._peg_._377 or 240427_._19_._peg_._960.